The Consensus Genome-Scale Metabolic Model of Yeast (hongzhonglu/digital_cell_course): Biosynthesis of unsaturated fatty acids
Organism: Saccharomyces cerevisiae S288C
34 reactions and 7 genes.

- decanoyl-CoA + H2O => CoA + decanoate + H+ in the peroxisome. peroxisomal acyl-CoA thioesterase (EC 3.1.2.2), encoded by TES1. PMID 10092594.
- H2O + lauroyl-CoA => CoA + H+ + laurate in the peroxisome. peroxisomal acyl-CoA thioesterase (EC 3.1.2.2), encoded by TES1. PMID 10092594.
- H2O + palmitoyl-CoA => CoA + H+ + palmitate in the peroxisome. peroxisomal acyl-CoA thioesterase (EC 3.1.2.2), encoded by TES1. PMID 10092594.
- H2O + myristoyl-CoA => CoA + H+ + myristate in the peroxisome. peroxisomal acyl-CoA thioesterase (EC 3.1.2.2), encoded by TES1. PMID 10092594.
- H2O + stearoyl-CoA => CoA + H+ + stearate in the peroxisome. peroxisomal acyl-CoA thioesterase (EC 3.1.2.2), encoded by TES1. PMID 10092594.
- H2O + octanoyl-CoA => CoA + H+ + octanoate in the peroxisome. peroxisomal acyl-CoA thioesterase (EC 3.1.2.2), encoded by TES1. PMID 10092594.
- H+ + NADPH + trans-but-2-enoyl-ACP => NADP(+) + butanoyl-ACP in the mitochondrion. enoyl-ACP reductase (butanoyl-ACP) (EC 1.3.1.104), encoded by ETR1. PMID 11509667.
- H+ + NADPH + trans-hex-2-enoyl-ACP => NADP(+) + hexanoyl-ACP in the mitochondrion. enoyl-ACP reductase (hexanoyl-ACP) (EC 1.3.1.104), encoded by ETR1. PMID 11509667.
- H+ + NADPH + trans-oct-2-enoyl-ACP => NADP(+) + octanoyl-ACP in the mitochondrion. enoyl-ACP reductase (octanoyl-ACP) (EC 1.3.1.104), encoded by ETR1. PMID 11509667.
- (S)-3-hydroxytetradecanoyl-CoA <=> H2O + trans-tetradec-2-enoyl-CoA in the endoplasmic reticulum membrane. B-hydroxyacyl-CoA dehydratase (trans-tetradec-2-enoyl-CoA) (EC 4.2.1.134), encoded by PHS1. PMID 22345606.
- H+ + NADPH + trans-tetradec-2-enoyl-CoA => myristoyl-CoA + NADP(+) in the endoplasmic reticulum membrane. trans-2-enoyl-CoA reductase (n-C14:0CoA) (EC 1.3.1.93), encoded by TSC13. PMID 22345606.
- (S)-3-hydroxypalmitoyl-CoA <=> H2O + trans-hexadec-2-enoyl-CoA in the endoplasmic reticulum membrane. B-hydroxyacyl-CoA dehydratase (trans-hexadec-2-enoyl-CoA) (EC 4.2.1.134), encoded by PHS1. PMID 22345606.
- H+ + NADPH + trans-hexadec-2-enoyl-CoA => palmitoyl-CoA + NADP(+) in the endoplasmic reticulum membrane. trans-2-enoyl-CoA reductase (n-C16:0CoA) (EC 1.3.1.93), encoded by TSC13. PMID 22345606.
- H+ + palmitoyl-CoA + oxygen + NADH => 2 H2O + palmitoleoyl-CoA(4-) + NAD in the endoplasmic reticulum membrane. palmitoyl-CoA desaturase (n-C16:0CoA -> n-C16:1CoA), ER membrane (EC 1.14.19.1), encoded by OLE1. PMID 22345606.
- 3-hydroxyoctadecanoyl-CoA <=> H2O + trans-octadec-2-enoyl-CoA in the endoplasmic reticulum membrane. B-hydroxyacyl-CoA dehydratase (trans-octadec-2-enoyl-CoA) (EC 4.2.1.134), encoded by PHS1. PMID 22345606.
- H+ + NADPH + trans-octadec-2-enoyl-CoA => stearoyl-CoA + NADP(+) in the endoplasmic reticulum membrane. trans-2-enoyl-CoA reductase (n-C18:0CoA) (EC 1.3.1.93), encoded by TSC13. PMID 22345606.
- malonyl-CoA + H+ + stearoyl-CoA => CO2 + CoA + 3-oxoicosanoyl-CoA in the endoplasmic reticulum membrane. elongase II or III (3-oxoicosanoyl-CoA) (EC 2.3.1.199), encoded by ELO2 or ELO3. PMID 22345606.
- H+ + stearoyl-CoA + oxygen + NADH => 2 H2O + NAD + oleoyl-CoA in the endoplasmic reticulum membrane. stearoyl-CoA desaturase (n-C18:0CoA -> n-C18:1CoA), ER membrane (EC 1.14.19.1), encoded by OLE1. PMID 22345606.
- 3-hydroxyicosanoyl-CoA <=> H2O + trans-icos-2-enoyl-CoA in the endoplasmic reticulum membrane. B-hydroxyacyl-CoA dehydratase (trans-icos-2-enoyl-CoA) (EC 4.2.1.134), encoded by PHS1. PMID 22345606.
- H+ + NADPH + trans-icos-2-enoyl-CoA => icosanoyl-CoA + NADP(+) in the endoplasmic reticulum membrane. trans-2-enoyl-CoA reductase (n-C20:0CoA) (EC 1.3.1.93), encoded by TSC13. PMID 22345606.
- malonyl-CoA + H+ + icosanoyl-CoA => CO2 + CoA + 3-oxodocosanoyl-CoA in the endoplasmic reticulum membrane. elongase II or III (3-oxodocosanoyl-CoA) (EC 2.3.1.199), encoded by ELO2 or ELO3. PMID 22345606.
- 3-hydroxydocosanoyl-CoA <=> H2O + trans-docos-2-enoyl-CoA in the endoplasmic reticulum membrane. B-hydroxyacyl-CoA dehydratase (trans-docos-2-enoyl-CoA) (EC 4.2.1.134), encoded by PHS1. PMID 22345606.
- H+ + NADPH + trans-docos-2-enoyl-CoA => docosanoyl-CoA + NADP(+) in the endoplasmic reticulum membrane. trans-2-enoyl-CoA reductase (n-C22:0CoA) (EC 1.3.1.93), encoded by TSC13. PMID 22345606.
- malonyl-CoA + H+ + docosanoyl-CoA => CO2 + CoA + 3-oxotetracosanoyl-CoA in the endoplasmic reticulum membrane. elongase II or III (3-oxotetracosanoyl-CoA) (EC 2.3.1.199), encoded by ELO2 or ELO3. PMID 22345606.
- 3-hydroxytetracosanoyl-CoA => H2O + trans-tetracos-2-enoyl-CoA in the endoplasmic reticulum membrane. B-hydroxyacyl-CoA dehydratase (trans-tetracos-2-enoyl-CoA) (EC 4.2.1.134), encoded by PHS1. PMID 22345606. MetaNetX ID curated (PR #220) | rxnDirection curated (PR #227)
- H+ + NADPH + trans-tetracos-2-enoyl-CoA => tetracosanoyl-CoA + NADP(+) in the endoplasmic reticulum membrane. trans-2-enoyl-CoA reductase (n-C24:0CoA) (EC 1.3.1.93), encoded by TSC13. PMID 22345606.
- malonyl-CoA + H+ + tetracosanoyl-CoA => CO2 + CoA + 3-oxohexacosanoyl-CoA in the endoplasmic reticulum membrane. elongase III (3-oxohexacosanoyl-CoA) (EC 2.3.1.199), encoded by ELO3. PMID 22345606.
- (S)-3-hydroxyhexacosanoyl-CoA <=> H2O + trans-hexacos-2-enoyl-CoA in the endoplasmic reticulum membrane. B-hydroxyacyl-CoA dehydratase (trans-hexacos-2-enoyl-CoA) (EC 4.2.1.134), encoded by PHS1. PMID 22345606.
- H+ + NADPH + trans-hexacos-2-enoyl-CoA => NADP(+) + hexacosanoyl-CoA in the endoplasmic reticulum membrane. trans-2-enoyl-CoA reductase (n-C26:0CoA) (EC 1.3.1.93), encoded by TSC13. PMID 22345606.
- H2O + butanoyl-CoA => CoA + 5 H+ + butyrate in the peroxisome. peroxisomal acyl-CoA thioesterase (4:0) (EC 3.1.2.2), encoded by TES1. PMID 16490786. model.S(608,926) curated (PR #222)
- H2O + hexanoyl-CoA => CoA + 5 H+ + hexanoate in the peroxisome. peroxisomal acyl-CoA thioesterase (6:0) (EC 3.1.2.2), encoded by TES1. PMID 16490786. model.S(608,927) curated (PR #222)
- H2O + palmitoleoyl-CoA(4-) => CoA + H+ + palmitoleate in the peroxisome. peroxisomal acyl-CoA thioesterase (16:1) (EC 3.1.2.2), encoded by TES1. PMID 16490786.
- H2O + oleoyl-CoA => CoA + H+ + oleate in the peroxisome. peroxisomal acyl-CoA thioesterase (18:1) (EC 3.1.2.2), encoded by TES1. PMID 16490786.
- H2O + trans-2,cis-9-octadecadienoyl-CoA => CoA + H+ + (9Z,12Z)-octadecadienoate in the cytoplasm. palmitoyl-CoA hydrolase (EC 3.1.2.-, 3.1.2.2), no gene assigned. metabolites observed in metabolomics data (PR #156)

Genes: TES1, ETR1, ELO2, ELO3, PHS1, TSC13, OLE1